Carbon metabolism - Halobacterium salinarum R1
KEGG pathway hsl01200
Organism: Halobacterium salinarum R1 (Prokaryotes > Archaea > Methanobacteriota > Halobacterium)
Projected from a reference pathway through KEGG orthologs, so not all of it need apply to this organism.
Class: Pathway map

Carbon metabolism is the most basic aspect of life. This map presents an overall view of central carbon metabolism, where the number of carbons is shown for each compound denoted by a circle, excluding a cofactor (CoA, CoM, THF, or THMPT) that is replaced by an asterisk. The map contains carbon utilization pathways of glycolysis (map00010), pentose phosphate pathway (map00030), and citrate cycle (map00020), and six known carbon fixation pathways (map00710 and map00720) as well as some pathways of methane metabolism (map00680). The six carbon fixation pathways are: (1) reductive pentose phosphate cycle (Calvin cycle) in plants and cyanobacteria that perform oxygenic photosynthesis, (2) reductive citrate cycle in photosynthetic green sulfur bacteria and some chemolithoautotrophs, (3) 3-hydroxypropionate bi-cycle in photosynthetic green nonsulfur bacteria, two variants of 4-hydroxybutyrate pathways in Crenarchaeota called (4) hydroxypropionate-hydroxybutyrate cycle and (5) dicarboxylate-hydroxybutyrate cycle, and (6) reductive acetyl-CoA pathway in methanogenic bacteria.

Citrate cycle (TCA cycle, Krebs cycle) (module M00009, complete in this genome):
(1) Acetyl-CoA + Oxaloacetate <=> Citrate. Citrate + CoA <=> Acetyl-CoA + H2O + Oxaloacetate (R00351, EC 2.3.3.5). Catalysed by 2-methylcitrate synthase: citZ (OE_3934R).
(2) Citrate => Isocitrate. Citrate <=> cis-Aconitate + H2O (R01325, EC 4.2.1.3). Catalysed by aconitate hydratase: citB (OE_4613F). Then: Isocitrate <=> cis-Aconitate + H2O (R01900, EC 4.2.1.3). Catalysed by aconitate hydratase: citB. Alternatively: Citrate <=> Isocitrate (R01324, EC 4.2.1.3). Catalysed by aconitate hydratase: citB.
(3) Isocitrate => 2-Oxoglutarate. Isocitrate + NADP+ <=> Oxalosuccinate + NADPH + H+ (R01899, EC 1.1.1.42). Catalysed by isocitrate dehydrogenase: icd (OE_3634F). Then: Oxalosuccinate <=> 2-Oxoglutarate + CO2 (R00268, EC 1.1.1.42). Catalysed by isocitrate dehydrogenase: icd. Alternatively: Isocitrate + NADP+ <=> 2-Oxoglutarate + CO2 + NADPH + H+ (R00267, EC 1.1.1.42). Catalysed by isocitrate dehydrogenase: icd.
(4) 2-Oxoglutarate + Enzyme N6-(lipoyl)lysine => [Dihydrolipoyllysine-residue succinyltransferase] S-succinyldihydrolipoyllysine. Reaction R00621 then R03316 or R01700. No gene is listed for this step.
(5) [Dihydrolipoyllysine-residue succinyltransferase] S-succinyldihydrolipoyllysine => Succinyl-CoA + Enzyme N6-(dihydrolipoyl)lysine. Reaction R02570. No gene is listed for this step.
(6) Enzyme N6-(dihydrolipoyl)lysine => Enzyme N6-(lipoyl)lysine. Enzyme N6-(dihydrolipoyl)lysine + NAD+ <=> Enzyme N6-(lipoyl)lysine + NADH + H+ (R07618, EC 1.8.1.4). Catalysed by dihydrolipoyl dehydrogenase: lpdA (OE_4116F).
  Alternative to steps 4-5: 2-Oxoglutarate <=> Succinyl-CoA. 2 Reduced ferredoxin + Succinyl-CoA + CO2 + 2 H+ <=> 2 Oxidized ferredoxin + 2-Oxoglutarate + CoA (R01197, EC 1.2.7.11, 1.2.7.3). Catalysed by 2-oxoglutarate/2-oxoacid ferredoxin oxidoreductase subunit alpha: korA (OE_1711R); 2-oxoglutarate/2-oxoacid ferredoxin oxidoreductase subunit beta: korB (OE_1710R).
(7) Succinyl-CoA <=> Succinate. ATP + Succinate + CoA <=> ADP + Orthophosphate + Succinyl-CoA (R00405, EC 6.2.1.5). Catalysed by succinyl-CoA synthetase alpha subunit: sucD (OE_3196F); succinyl-CoA synthetase beta subunit: sucC (OE_3195F). Alternatively: Succinyl-CoA + Acetate <=> Acetyl-CoA + Succinate (R10343, EC 2.8.3.18). Catalysed by succinyl-CoA:acetate CoA-transferase: cat (OE_4211F).
(8) Succinate <=> Fumarate. Quinone + Succinate <=> Hydroquinone + Fumarate (R02164, EC 1.3.5.1). Catalysed by succinate dehydrogenase flavoprotein subunit: sdhA (OE_2865R); succinate dehydrogenase iron-sulfur subunit: sdhB (OE_2866R); succinate dehydrogenase cytochrome b subunit: sdhC (OE_2868R); succinate dehydrogenase membrane anchor subunit: sdhD (OE_2867R).
(9) Fumarate <=> (S)-Malate. (S)-Malate <=> Fumarate + H2O (R01082, EC 4.2.1.2). Catalysed by fumarate hydratase, class II: fumC (OE_2935R).
(10) (S)-Malate <=> Oxaloacetate. (S)-Malate + NAD+ <=> Oxaloacetate + NADH + H+ (R00342, EC 1.1.1.37). Catalysed by malate dehydrogenase: mdh (OE_4323F).

Glycolysis, core module involving three-carbon compounds (module M00002, complete in this genome):
(1) Glycerone phosphate <=> D-Glyceraldehyde 3-phosphate. D-Glyceraldehyde 3-phosphate <=> Glycerone phosphate (R01015, EC 5.3.1.1). Catalysed by triosephosphate isomerase (TIM): tpiA (OE_2500R).
(2) D-Glyceraldehyde 3-phosphate <=> 3-Phospho-D-glyceroyl phosphate. D-Glyceraldehyde 3-phosphate + Orthophosphate + NAD+ <=> 3-Phospho-D-glyceroyl phosphate + NADH + H+ (R01061, EC 1.2.1.59). Catalysed by glyceraldehyde-3-phosphate dehydrogenase (NAD(P)+) (phosphorylating): gap (OE_1154F). Alternatively: D-Glyceraldehyde 3-phosphate + Orthophosphate + NADP+ <=> 3-Phospho-D-glyceroyl phosphate + NADPH + H+ (R01063, EC 1.2.1.59). Catalysed by glyceraldehyde-3-phosphate dehydrogenase (NAD(P)+) (phosphorylating): gap.
(3) 3-Phospho-D-glyceroyl phosphate <=> 3-Phospho-D-glycerate. ATP + 3-Phospho-D-glycerate <=> ADP + 3-Phospho-D-glyceroyl phosphate (R01512, EC 2.7.2.3). Catalysed by phosphoglycerate kinase: pgk (OE_2745R).
(4) 3-Phospho-D-glycerate <=> 2-Phospho-D-glycerate. 2-Phospho-D-glycerate <=> 3-Phospho-D-glycerate (R01518, EC 5.4.2.12). Catalysed by 2,3-bisphosphoglycerate-independent phosphoglycerate mutase: gpmI (OE_3653R).
(5) 2-Phospho-D-glycerate <=> Phosphoenolpyruvate. 2-Phospho-D-glycerate <=> Phosphoenolpyruvate + H2O (R00658, EC 4.2.1.11). Catalysed by enolase 1/2/3: eno (OE_2640F).
(6) Phosphoenolpyruvate => Pyruvate. ATP + Pyruvate <=> ADP + Phosphoenolpyruvate (R00200, EC 2.7.1.40). Catalysed by pyruvate kinase: pykA (OE_1495R).

Glycine cleavage system (module M00621, complete in this genome):
(1) Glycine + Lipoylprotein <=> [Protein]-S8-aminomethyldihydrolipoyllysine + CO2 (R03425, EC 1.4.4.2). Catalysed by glycine cleavage system P protein (glycine dehydrogenase) subunit 1: gcvP1 (OE_3275R); glycine cleavage system P protein (glycine dehydrogenase) subunit 2: gcvP2 (OE_3274R).
(2) [Protein]-S8-aminomethyldihydrolipoyllysine + Tetrahydrofolate <=> Dihydrolipoylprotein + 5,10-Methylenetetrahydrofolate + Ammonia (R04125, EC 2.1.2.10). Catalysed by glycine cleavage system T protein (aminomethyltransferase): gcvT (OE_3278R), OE_4705R.
(3) Dihydrolipoylprotein => Lipoylprotein. Dihydrolipoylprotein + NAD+ <=> Lipoylprotein + NADH + H+ (R03815, EC 1.8.1.4). Catalysed by dihydrolipoyl dehydrogenase: lpdA.
(4) From the substrate of step 2: Glycine + Tetrahydrofolate => Ammonia + 5,10-Methylenetetrahydrofolate. Glycine + Tetrahydrofolate + NAD+ <=> 5,10-Methylenetetrahydrofolate + Ammonia + CO2 + NADH + H+ (R01221, EC 1.4.1.27). Catalysed by glycine cleavage system P protein (glycine dehydrogenase) subunit 1: gcvP1; glycine cleavage system P protein (glycine dehydrogenase) subunit 2: gcvP2; dihydrolipoyl dehydrogenase: lpdA; glycine cleavage system T protein (aminomethyltransferase): gcvT, OE_4705R; glycine cleavage system H protein: gcvH (OE_3277R).

Propanoyl-CoA metabolism, propanoyl-CoA => succinyl-CoA (module M00741, complete in this genome):
(1) Propanoyl-CoA => (S)-Methylmalonyl-CoA. ATP + Propanoyl-CoA + HCO3- <=> ADP + Orthophosphate + (S)-Methylmalonyl-CoA (R01859, EC 6.4.1.3). Catalysed by acetyl-CoA/propionyl-CoA/long-chain acyl-CoA carboxylase, biotin carboxylase, biotin carboxyl carrier protein: pccA2 (OE_3177F); acetyl-CoA/propionyl-CoA carboxylase carboxyl transferase subunit: pccB2 (OE_3175F); acetyl-CoA/propionyl-CoA carboxylase, PccX subunit: OE_3176F.
(2) (S)-Methylmalonyl-CoA => (R)-Methylmalonyl-CoA. (R)-Methylmalonyl-CoA <=> (S)-Methylmalonyl-CoA (R02765, EC 5.1.99.1). Catalysed by methylmalonyl-CoA/ethylmalonyl-CoA epimerase: mce (OE_1718R).
(3) (R)-Methylmalonyl-CoA <=> Succinyl-CoA (R00833, EC 5.4.99.2). Catalysed by methylmalonyl-CoA mutase, N-terminal domain: mmcA2 (OE_1721R), mmcA1 (OE_1972F); methylmalonyl-CoA mutase, C-terminal domain: mmcB (OE_2005F).

Cysteine biosynthesis, serine => cysteine (module M00021, complete in this genome):
(1) L-Serine => O-Acetyl-L-serine. L-Serine + Acetyl-CoA <=> O-Acetyl-L-serine + CoA (R00586, EC 2.3.1.30). Catalysed by serine O-acetyltransferase: cysE (OE_3122F).
(2) O-Acetyl-L-serine + Hydrogen sulfide => L-Cysteine. O-Acetyl-L-serine + Hydrogen sulfide <=> L-Cysteine + Acetate (R00897, EC 2.5.1.47). Catalysed by cysteine synthase: cysK1 (OE_1916F), cysK2 (OE_2860R).

Dicarboxylate-hydroxybutyrate cycle (module M00374, partly present):
(1) Acetyl-CoA <=> Pyruvate. 2 Reduced ferredoxin + Acetyl-CoA + CO2 + 2 H+ <=> 2 Oxidized ferredoxin + Pyruvate + CoA (R01196, EC 1.2.7.1, 1.2.7.11). Catalysed by pyruvate ferredoxin oxidoreductase alpha subunit: porA (OE_2623R); pyruvate ferredoxin oxidoreductase beta subunit: porB (OE_2622R); 2-oxoglutarate/2-oxoacid ferredoxin oxidoreductase subunit alpha: korA; 2-oxoglutarate/2-oxoacid ferredoxin oxidoreductase subunit beta: korB.
(2) Pyruvate => Phosphoenolpyruvate. ATP + Pyruvate + H2O <=> AMP + Phosphoenolpyruvate + Orthophosphate (R00199, EC 2.7.9.2). Catalysed by pyruvate, water dikinase: ppsA (OE_1500R).
(3) Phosphoenolpyruvate => Oxaloacetate. Orthophosphate + Oxaloacetate <=> H2O + Phosphoenolpyruvate + CO2 (R00345, EC 4.1.1.31). Catalysed by phosphoenolpyruvate carboxylase: ppcA (OE_4169F).
(4) Oxaloacetate <=> (S)-Malate. Reaction R00342 (mdh), as in step 10 of module M00009.
(5) (S)-Malate <=> Fumarate. Reaction R01082 (fumC), as in step 9 of module M00009.
(6) Fumarate <=> Succinate. Reaction R02164 (sdhA, sdhB, sdhC, sdhD), as in step 8 of module M00009.
(7) Succinate <=> Succinyl-CoA. Reaction R00405 (sucD, sucC), as in step 7 of module M00009.
(8) Succinyl-CoA => Succinate semialdehyde. Reaction R09280. No gene is listed for this step.
(9) Succinate semialdehyde <=> 4-Hydroxybutanoic acid. Reaction R09281. No gene is listed for this step.
(10) 4-Hydroxybutanoic acid => 4-Hydroxybutyryl-CoA. Reaction R09279. No gene is listed for this step.
(11) 4-Hydroxybutyryl-CoA <=> Crotonoyl-CoA. Reaction R10782. No gene is listed for this step.
(12) Crotonoyl-CoA <=> (S)-3-Hydroxybutanoyl-CoA. (S)-3-Hydroxybutanoyl-CoA <=> Crotonoyl-CoA + H2O (R03026, EC 4.2.1.150, 4.2.1.17). Catalysed by short-chain-enoyl-CoA hydratase: fadA2 (OE_1641R); enoyl-CoA hydratase / 3-hydroxyacyl-CoA dehydrogenase: hbd2 (OE_2871F).
(13) (S)-3-Hydroxybutanoyl-CoA <=> Acetoacetyl-CoA. (S)-3-Hydroxybutanoyl-CoA + NAD+ <=> Acetoacetyl-CoA + NADH + H+ (R01975, EC 1.1.1.35). Catalysed by enoyl-CoA hydratase / 3-hydroxyacyl-CoA dehydrogenase: hbd2.
(14) Acetoacetyl-CoA <=> Acetyl-CoA. 2 Acetyl-CoA <=> CoA + Acetoacetyl-CoA (R00238, EC 2.3.1.9). Catalysed by acetyl-CoA C-acetyltransferase: acaB1 (OE_2011R), acaB2 (OE_2358F).

Glycolysis (Embden-Meyerhof pathway), glucose => pyruvate (module M00001, partly present):
(1) alpha-D-Glucose => alpha-D-Glucose 6-phosphate. ATP + alpha-D-Glucose <=> ADP + alpha-D-Glucose 6-phosphate (R01786, EC 2.7.1.2). Catalysed by glucokinase: glcK (OE_4691R).
(2) alpha-D-Glucose 6-phosphate <=> D-Fructose 6-phosphate (R13199, EC 5.3.1.9). Catalysed by glucose-6-phosphate isomerase: pgi (OE_3792F).
(3) D-Fructose 6-phosphate => D-Fructose 1,6-bisphosphate. Reaction R00756 or R05805. No gene is listed for this step.
(4) D-Fructose 1,6-bisphosphate <=> Glycerone phosphate + D-Glyceraldehyde 3-phosphate (R01068, EC 4.1.2.13). Catalysed by fructose-bisphosphate aldolase, class I: fba1 (OE_2019F); fructose-bisphosphate aldolase / 2-amino-3,7-dideoxy-D-threo-hept-6-ulosonate synthase: fba2 (OE_1472F).
(5) Glycerone phosphate <=> D-Glyceraldehyde 3-phosphate. Reaction R01015 (tpiA), as in step 1 of module M00002.
(6) D-Glyceraldehyde 3-phosphate <=> 3-Phospho-D-glyceroyl phosphate. Reaction R01061 (gap), as in step 2 of module M00002. Alternatively: Reaction R01063 (gap), as in step 2 of module M00002.
(7) 3-Phospho-D-glyceroyl phosphate <=> 3-Phospho-D-glycerate. Reaction R01512 (pgk), as in step 3 of module M00002.
(8) 3-Phospho-D-glycerate <=> 2-Phospho-D-glycerate. Reaction R01518 (gpmI), as in step 4 of module M00002.
(9) 2-Phospho-D-glycerate <=> Phosphoenolpyruvate. Reaction R00658 (eno), as in step 5 of module M00002.
(10) Phosphoenolpyruvate => Pyruvate. Reaction R00200 (pykA), as in step 6 of module M00002.

Semi-phosphorylative Entner-Doudoroff pathway, gluconate => glycerate-3P (module M00308, partly present):
(1) D-Gluconic acid => 2-Dehydro-3-deoxy-D-gluconate. D-Gluconic acid <=> 2-Dehydro-3-deoxy-D-gluconate + H2O (R01538, EC 4.2.1.140). Catalysed by gluconate/galactonate dehydratase: gnaD (OE_1664R).
(2) 2-Dehydro-3-deoxy-D-gluconate => 2-Dehydro-3-deoxy-6-phospho-D-gluconate. ATP + 2-Dehydro-3-deoxy-D-gluconate <=> ADP + 2-Dehydro-3-deoxy-6-phospho-D-gluconate (R01541, EC 2.7.1.45). Catalysed by 2-dehydro-3-deoxygluconokinase: kdgK (OE_1266R).
(3) 2-Dehydro-3-deoxy-6-phospho-D-gluconate <=> D-Glyceraldehyde 3-phosphate + Pyruvate. Reaction R05605. No gene is listed for this step.
(4) D-Glyceraldehyde 3-phosphate <=> 3-Phospho-D-glyceroyl phosphate. Reaction R01061 (gap), as in step 2 of module M00002. Alternatively: Reaction R01063 (gap), as in step 2 of module M00002.
(5) 3-Phospho-D-glyceroyl phosphate <=> 3-Phospho-D-glycerate. Reaction R01512 (pgk), as in step 3 of module M00002.

Semi-phosphorylative Entner-Doudoroff pathway, gluconate/galactonate => glycerate-3P (module M00633, partly present):
(1) D-Gluconic acid => 2-Dehydro-3-deoxy-D-gluconate. Reaction R01538 (gnaD), as in step 1 of module M00308.
(2) 2-Dehydro-3-deoxy-D-gluconate => 2-Dehydro-3-deoxy-6-phospho-D-gluconate. Reaction R01541 (kdgK), as in step 2 of module M00308.
(3) 2-Dehydro-3-deoxy-6-phospho-D-gluconate <=> D-Glyceraldehyde 3-phosphate + Pyruvate. Reaction R05605. No gene is listed for this step.
(4) New starting compound: D-Galactonate => 2-Dehydro-3-deoxy-D-galactonate. D-Galactonate <=> 2-Dehydro-3-deoxy-D-galactonate + H2O (R03033, EC 4.2.1.140). Catalysed by gluconate/galactonate dehydratase: gnaD.
(5) 2-Dehydro-3-deoxy-D-galactonate => 2-Dehydro-3-deoxy-6-phospho-D-galactonate. Reaction R03387. No gene is listed for this step.
(6) 2-Dehydro-3-deoxy-6-phospho-D-galactonate => D-Glyceraldehyde 3-phosphate. Reaction R01064. No gene is listed for this step.
(7) D-Glyceraldehyde 3-phosphate => 3-Phospho-D-glycerate. D-Glyceraldehyde 3-phosphate + NADP+ + H2O <=> 3-Phospho-D-glycerate + NADPH + H+ (R01058, EC 1.2.1.90). Catalysed by glyceraldehyde-3-phosphate dehydrogenase [NAD(P)+]: aldH3 (OE_2367F). Alternatively: D-Glyceraldehyde 3-phosphate + NAD+ + H2O <=> 3-Phospho-D-glycerate + NADH + H+ (R10860, EC 1.2.1.90). Catalysed by glyceraldehyde-3-phosphate dehydrogenase [NAD(P)+]: aldH3.

Pentose phosphate pathway, oxidative phase, glucose-6P => ribulose-5P (module M00006, partly present):
(1) beta-D-Glucose 6-phosphate => D-Glucono-1,5-lactone 6-phosphate. beta-D-Glucose 6-phosphate + NAD+ <=> D-Glucono-1,5-lactone 6-phosphate + NADH + H+ (R10907, EC 1.1.1.388). Catalysed by NAD+ dependent glucose-6-phosphate dehydrogenase: OE_1209F.
(2) D-Glucono-1,5-lactone 6-phosphate => 6-Phospho-D-gluconate. Reaction R02035. No gene is listed for this step.
(3) 6-Phospho-D-gluconate => D-Ribulose 5-phosphate. 6-Phospho-D-gluconate + NADP+ <=> D-Ribulose 5-phosphate + CO2 + NADPH + H+ (R01528, EC 1.1.1.44). Catalysed by 6-phosphogluconate dehydrogenase: gndA (OE_4581F). Alternatively: 6-Phospho-D-gluconate + NAD+ <=> D-Ribulose 5-phosphate + CO2 + NADH + H+ (R10221, EC 1.1.1.343). Catalysed by 6-phosphogluconate dehydrogenase: gndA.

Serine biosynthesis, glycerate-3P => serine (module M00020, partly present):
(1) 3-Phospho-D-glycerate => 3-Phosphonooxypyruvate. 3-Phospho-D-glycerate + NAD+ <=> 3-Phosphonooxypyruvate + NADH + H+ (R01513, EC 1.1.1.95). Catalysed by D-3-phosphoglycerate dehydrogenase / 2-oxoglutarate reductase: serA1 (OE_4408F).
(2) 3-Phosphonooxypyruvate => O-Phospho-L-serine. Reaction R04173. No gene is listed for this step.
(3) O-Phospho-L-serine => L-Serine. O-Phospho-L-serine + H2O <=> L-Serine + Orthophosphate (R00582, EC 3.1.3.3). Catalysed by phosphoserine phosphatase: serB (OE_4405R).

Further reactions:
  Acetyl-CoA => Malonyl-CoA. ATP + Acetyl-CoA + HCO3- <=> ADP + Orthophosphate + Malonyl-CoA (R00742, EC 6.4.1.2). Catalysed by acetyl-CoA/propionyl-CoA/long-chain acyl-CoA carboxylase, biotin carboxylase, biotin carboxyl carrier protein: pccA2; acetyl-CoA/propionyl-CoA carboxylase carboxyl transferase subunit: pccB2; acetyl-CoA/propionyl-CoA carboxylase, PccX subunit: OE_3176F.
  (2S)-Ethylmalonyl-CoA <=> (2R)-Ethylmalonyl-CoA (R09979, EC 5.1.99.1). Catalysed by methylmalonyl-CoA/ethylmalonyl-CoA epimerase: mce.
  D-Fructose 1,6-bisphosphate => D-Fructose 6-phosphate. D-Fructose 1,6-bisphosphate + H2O <=> D-Fructose 6-phosphate + Orthophosphate (R00762, EC 3.1.3.11). Catalysed by fructose-1,6-bisphosphatase I: fbp (OE_2020F).
  D-Erythrose 4-phosphate + Glycerone phosphate => Sedoheptulose 1,7-bisphosphate. Sedoheptulose 1,7-bisphosphate <=> Glycerone phosphate + D-Erythrose 4-phosphate (R01829, EC 4.1.2.13). Catalysed by fructose-bisphosphate aldolase, class I: fba1.
  D-Ribose 5-phosphate <=> D-Ribulose 5-phosphate (R01056, EC 5.3.1.6). Catalysed by ribose 5-phosphate isomerase A: rpiA (OE_4185F).
  Glycine => L-Serine. 5,10-Methylenetetrahydrofolate + Glycine + H2O <=> Tetrahydrofolate + L-Serine (R00945, EC 2.1.2.1). Catalysed by glycine hydroxymethyltransferase: glyA (OE_3036F).
  5-Formyl-5,6,7,8-tetrahydromethanopterin <=> 5,10-Methenyltetrahydromethanopterin. 5,10-Methenyltetrahydromethanopterin + H2O <=> 5-Formyl-5,6,7,8-tetrahydromethanopterin + H+ (R03464, EC 3.5.4.27). Catalysed by methenyltetrahydromethanopterin cyclohydrolase: mch (OE_3383R).
  Acetate => Acetyl-CoA. ATP + Acetate + CoA <=> AMP + Diphosphate + Acetyl-CoA (R00235, EC 6.2.1.1). Catalysed by acetyl-CoA synthetase: acs1 (OE_1726F), acs2 (OE_2450F).
  10-Formyltetrahydrofolate => 5,10-Methenyltetrahydrofolate. 5,10-Methenyltetrahydrofolate + H2O <=> 10-Formyltetrahydrofolate + H+ (R01655, EC 3.5.4.9). Catalysed by methylenetetrahydrofolate dehydrogenase (NADP+) / methenyltetrahydrofolate cyclohydrolase: folD (OE_3038F).
  5,10-Methenyltetrahydrofolate => 5,10-Methylenetetrahydrofolate. 5,10-Methylenetetrahydrofolate + NADP+ <=> 5,10-Methenyltetrahydrofolate + NADPH (R01220, EC 1.5.1.5). Catalysed by methylenetetrahydrofolate dehydrogenase (NADP+) / methenyltetrahydrofolate cyclohydrolase: folD.
  (S)-Malate <=> Pyruvate + CO2. (S)-Malate + NADP+ <=> Pyruvate + CO2 + NADPH + H+ (R00216, EC 1.1.1.40). Catalysed by malate dehydrogenase (oxaloacetate-decarboxylating)(NADP+): maeB (OE_3308F).
  D-Ribose 5-phosphate <=> 5-Phospho-alpha-D-ribose 1-diphosphate. ATP + D-Ribose 5-phosphate <=> AMP + 5-Phospho-alpha-D-ribose 1-diphosphate (R01049, EC 2.7.6.1). Catalysed by ribose-phosphate pyrophosphokinase: prsA (OE_4085R).
  2-Oxoglutarate <=> L-Glutamate. L-Glutamate + NADP+ + H2O <=> 2-Oxoglutarate + Ammonia + NADPH + H+ (R00248, EC 1.4.1.3). Catalysed by glutamate dehydrogenase (NAD(P)+): gdhA3 (OE_1270F), gdhA1 (OE_1943F), gdhA2 (OE_2728R).
  L-Glutamate => L-threo-3-Methylaspartate. L-threo-3-Methylaspartate <=> L-Glutamate (R00262, EC 5.4.99.1). Catalysed by methylaspartate mutase sigma subunit: mamA (OE_4204F); methylaspartate mutase epsilon subunit: mamB (OE_4206F).
  L-threo-3-Methylaspartate => Mesaconate. L-threo-3-Methylaspartate <=> Mesaconate + Ammonia (R03696, EC 4.3.1.2). Catalysed by methylaspartate ammonia-lyase: mal (OE_4207F).
  Pyruvate => Acetyl-CoA. Pyruvate + CoA + NAD+ <=> Acetyl-CoA + CO2 + NADH + H+ (R00209, EC 1.2.1.104). Catalysed by pyruvate dehydrogenase E1 component subunit alpha: oxdhA2 (OE_3712R), oxdhA1 (OE_4113F); pyruvate dehydrogenase E1 component subunit beta: oxdhB (OE_4114F); dihydrolipoyl dehydrogenase: lpdA; pyruvate dehydrogenase E2 component (dihydrolipoyllysine-residue acetyltransferase): dsa (OE_4115F).
  (S)-3-Hydroxybutanoyl-CoA <=> Acetoacetyl-CoA. (S)-3-Hydroxybutanoyl-CoA + NADP+ <=> Acetoacetyl-CoA + NADPH + H+ (R01976, EC 1.1.1.157). Catalysed by 3-hydroxybutyryl-CoA dehydrogenase: hbd1 (OE_2015R).
  2-Oxoglutarate => Succinyl-CoA. 2-Oxoglutarate + CoA + NAD+ <=> Succinyl-CoA + CO2 + NADH + H+ (R08549, EC 1.2.1.105). Catalysed by dihydrolipoyl dehydrogenase: lpdA.
  alpha-D-Glucose 6-phosphate <=> beta-D-Fructose 6-phosphate (R02740, EC 5.3.1.9). Catalysed by glucose-6-phosphate isomerase: pgi.
  L-Serine => Ammonia + Pyruvate. L-Serine <=> Pyruvate + Ammonia (R00220, EC 4.3.1.19). Catalysed by threonine dehydratase: ilvA (OE_3931R).
  Ammonia => Carbamoyl phosphate. ATP + Ammonia + HCO3- <=> ADP + Carbamoyl phosphate + H2O (R00150, EC 2.7.2.2). Catalysed by carbamate kinase: arcC (OE_5206R).

Other genes on the map:
  gdh (OE_1669F): glucose 1-dehydrogenase [K22969; EC 1.1.1.47]

Modules complete in this genome:
  Cysteine biosynthesis, serine => cysteine (M00021)
  Citrate cycle, first carbon oxidation, oxaloacetate => 2-oxoglutarate (M00010)
  Citrate cycle, second carbon oxidation, 2-oxoglutarate => oxaloacetate (M00011)
  Glycolysis, core module involving three-carbon compounds (M00002)
  PRPP biosynthesis, ribose-5P => PRPP (M00005)
  Citrate cycle (TCA cycle, Krebs cycle) (M00009)
  Propanoyl-CoA metabolism, propanoyl-CoA => succinyl-CoA (M00741)
  Glycine cleavage system (M00621)
  CAM (Crassulacean acid metabolism), dark (M00168)
  Pyruvate oxidation, pyruvate => acetyl-CoA (M00307)
